One subsystem of 12918_2018_542_MOESM2_ESM (PNNL-CompBio/Yarrowia-Modeling), a genome-scale metabolic model of Yarrowia lipolytica CLIB122: 16 reactions and 13 genes.

- H2O + L_Cystathionine → L_Homocysteine + Ammonium + Pyruvate in the peroxisome. cystathione b lyase peroxisomal (EC 4.4.1.8), encoded by YALI0D00605g.
- Acetyl_CoA + L_Homoserine ⇌ Coenzyme_A + O Acetyl L homoserine in the cytoplasm. homoserine O trans acetylase (EC 2.3.1.31), encoded by YALI0C24233g and YALI0E00836g.
- O Acetyl L homoserine + Methanethiol → H + Acetate + L_Methionine in the cytoplasm. O acetylhomoserine thiol lyase (EC 2.5.1.49), encoded by YALI0D25168g.
- H2O + ATP + L_Methionine → Phosphate + Diphosphate + S Adenosyl L methionine in the cytoplasm. methionine adenosyltransferase (EC 2.5.1.6), encoded by YALI0B14509g.
- S Adenosyl L methionine + 2 3 Carboxy 3 aminopropyl L histidine → H + S Adenosyl L homocysteine + 2 3 Carboxy 3 methylammonio propyl L histidine in the cytoplasm. diphthine synthase (EC 2.1.1.98), encoded by YALI0F17138g.
- H2O + S Adenosyl L homocysteine → Adenosine + L_Homocysteine in the cytoplasm. adenosylhomocysteinase (EC 3.3.1.1), encoded by YALI0F11759g.
- L_Homocysteine + 5 Methyltetrahydropteroyltri L glutamate → L_Methionine + Tetrahydropteroyltri L glutamate in the cytoplasm. 5 methyltetrahydropteroyltriglutamate homocysteine S methyltransferase (EC 2.1.1.14), encoded by YALI0E12683g.
- ATP + L_Methionine + tRNA Met → AMP + Diphosphate + L Methionyl tRNA Met in the cytoplasm. Methionyl tRNA synthetase (EC 6.1.1.10), encoded by YALI0D03619g and YALI0F29843g.
- 5_Methyltetrahydrofolate + L_Homocysteine → H + L_Methionine + 5 6 7 8 Tetrahydrofolate in the cytoplasm. methionine synthase (EC 2.1.1.13), encoded by YALI0E12683g.
- O Acetyl L homoserine + Hydrogen_sulfide → H + Acetate + L_Homocysteine in the cytoplasm. O acetylhomoserine thiol lyase (EC 2.5.1.49), encoded by YALI0D25168g.
- O Acetyl L homoserine + L_Cysteine → H + Acetate + L_Cystathionine in the cytoplasm. metb1 (EC 2.5.1.48), encoded by YALI0D17402g.
- H2O + L_Cystathionine → Ammonium + L_Cysteine + 2_Oxobutanoate in the cytoplasm. cystathionine g lyase (EC 4.4.1.1), encoded by YALI0F05874g.
- H2O + O Succinyl L homoserine ⇌ H + Ammonium + 2_Oxobutanoate + Succinate in the cytoplasm. O succinylhomoserine lyase elimination reversible (EC 2.5.1.48, 4.2.99.9, 4.3.1), encoded by (YALI0C22088g) or (YALI0D17402g).
- L_Cysteine + O Succinyl L homoserine → H + L_Cystathionine + Succinate in the cytoplasm. O succinylhomoserine lyase L cysteine (EC 2.5.1.48), encoded by (YALI0C22088g) or (YALI0D17402g).
- H2O + L_Cystathionine → Pyruvate + L_Homocysteine + Ammonium in the cytoplasm. cystathionine b lyase (EC 4.4.1.8), encoded by YALI0D00605g.
- ATP + L_Methionine + tRNA Met → AMP + Diphosphate + L Methionyl tRNA Met in the mitochondrion. methionyl tRNA synthetase mitochondrial (EC 6.1.1.10), encoded by YALI0D03619g and YALI0F29843g.

Genes: YALI0F11759g, YALI0D25168g, YALI0F05874g, YALI0D00605g, YALI0F17138g, YALI0C24233g, YALI0E00836g, YALI0B14509g, YALI0D17402g, YALI0D03619g, YALI0F29843g, YALI0E12683g, YALI0C22088g

Subsystem: Methionine Metabolism